One subsystem of AGORA2 Escherichia coli EC1849, a genome-scale metabolic model of Escherichia coli EC1849, version 2.01: 132 reactions and 13 genes.

1. 10-methyl-trans-undec-2-enoyl-ACPNAD+ oxidoreductase (A-specific), EC 1.3.1.9
   10-methyl-trans-undec-2-enoyl-ACP + H+ + NADH => 10-methyl-undecanoyl-ACP + NAD+  (cytosol)
   Genes: BD85_RS16720
   MetaNetX MNXR27722

2. 10-methyl-undecanoyl-ACPmalonyl-[acyl-carrier-protein] C-acyltransferase (decarboxylating), EC 2.3.1.41
   10-methyl-undecanoyl-ACP + H+ + Malonyl-[acyl-carrier protein] => 12-methyl-3-oxo-tridecanoyl-ACP + acyl carrier protein + CO2  (cytosol)
   Genes: BD85_RS18475 and (BD85_RS18455 or BD85_RS19195)
   MetaNetX MNXR47572

3. 12-methyl-3-oxo-tridecanoyl-ACPNADP+ oxidoreductase, EC 1.1.1.100
   12-methyl-3-oxo-tridecanoyl-ACP + H+ + NADPH <=> 12-methyl-3-hydroxy-tridecanoyl-ACP + NADP+  (cytosol)
   Genes: BD85_RS19215 or BD85_RS18465
   MetaNetX MNXR27700

4. Fatty-acyl-ACP synthase (n-C14:0ACP), reversed
   acyl carrier protein + CO2 + H2O + Myristoyl-ACP (n-C14:0ACP) + 2 NADP+ => Dodecanoyl-ACP (n-C12:0ACP) + 3 H+ + Malonyl-[acyl-carrier protein] + 2 NADPH  (cytosol)
   MetaNetX MNXR55397

5. 3-oxoacyl-[acyl-carrier-protein] synthase (n-C14:0), EC 2.3.1.41
   Dodecanoyl-ACP (n-C12:0ACP) + H+ + Malonyl-[acyl-carrier protein] => 3-Oxotetradecanoyl-[acyl-carrier protein] + acyl carrier protein + CO2  (cytosol)
   Genes: (BD85_RS18475 and (BD85_RS19195 or BD85_RS18455)) or BD85_RS10980
   MetaNetX MNXR81382

6. 3-oxoacyl-[acyl-carrier-protein] reductase (n-C14:0), EC 1.1.1.100
   3-Oxotetradecanoyl-[acyl-carrier protein] + H+ + NADPH <=> (R)-3-Hydroxytetradecanoyl-[acyl-carrier protein] + NADP+  (cytosol)
   Genes: BD85_RS18465 or BD85_RS19215
   MetaNetX MNXR68185

7. 3-hydroxyacyl-[acyl-carrier-protein] dehydratase (n-C14:0), EC 4.2.1.59
   (R)-3-Hydroxytetradecanoyl-[acyl-carrier protein] => H2O + trans-Tetradec-2-enoyl-[acyl-carrier protein]  (cytosol)
   MetaNetX MNXR68170

8. enoyl-[acyl-carrier-protein] reductase (NADH) (n-C14:0), EC 1.3.1.9
   H+ + NADH + trans-Tetradec-2-enoyl-[acyl-carrier protein] => Myristoyl-ACP (n-C14:0ACP) + NAD+  (cytosol)
   Genes: BD85_RS16720
   MetaNetX MNXR68773

9. 3-oxoacyl-[acyl-carrier-protein] synthase (n-C16:0), EC 2.3.1.41
   H+ + Malonyl-[acyl-carrier protein] + Myristoyl-ACP (n-C14:0ACP) => 3-Oxohexadecanoyl-[acyl-carrier protein] + acyl carrier protein + CO2  (cytosol)
   Genes: (BD85_RS18475 and (BD85_RS18455 or BD85_RS19195)) or BD85_RS10980
   MetaNetX MNXR81383

10. 3-oxoacyl-[acyl-carrier-protein] reductase (n-C16:0), EC 1.1.1.100
   3-Oxohexadecanoyl-[acyl-carrier protein] + H+ + NADPH <=> R-3-hydroxypalmitoyl-[acyl-carrier protein] + NADP+  (cytosol)
   Genes: BD85_RS18465 or BD85_RS19215
   MetaNetX MNXR68186

11. 3-hydroxyacyl-[acyl-carrier-protein] dehydratase (n-C16:0), EC 4.2.1.59
   R-3-hydroxypalmitoyl-[acyl-carrier protein] => H2O + trans-Hexadec-2-enoyl-[acyl-carrier protein]  (cytosol)
   MetaNetX MNXR68172

12. enoyl-[acyl-carrier-protein] reductase (NADH) (n-C16:0), EC 1.3.1.9
   H+ + NADH + trans-Hexadec-2-enoyl-[acyl-carrier protein] => NAD+ + Palmitoyl-ACP (n-C16:0ACP)  (cytosol)
   Genes: BD85_RS16720
   MetaNetX MNXR74372

13. 3-oxoacyl-[acyl-carrier-protein] synthase (n-C18:0), EC 2.3.1.41
   H+ + Malonyl-[acyl-carrier protein] + Palmitoyl-ACP (n-C16:0ACP) => 3-Oxooctadecanoyl-[acyl-carrier protein] + acyl carrier protein + CO2  (cytosol)
   Genes: (BD85_RS19195 or BD85_RS18455) and BD85_RS18475
   MetaNetX MNXR79893

14. 3-oxoacyl-[acyl-carrier-protein] reductase (n-C18:0), EC 1.1.1.100
   3-Oxooctadecanoyl-[acyl-carrier protein] + H+ + NADPH <=> (R)-3-Hydroxyoctadecanoyl-[acyl-carrier protein] + NADP+  (cytosol)
   Genes: BD85_RS19215 or BD85_RS18465
   MetaNetX MNXR27735

15. 3-hydroxyacyl-[acyl-carrier-protein] dehydratase (n-C18:0), EC 4.2.1.59
   (R)-3-Hydroxyoctadecanoyl-[acyl-carrier protein] => H2O + trans-octadec-2-enoyl-[acyl-carrier protein]  (cytosol)
   MetaNetX MNXR27736

16. enoyl-[acyl-carrier-protein] reductase (NADH) (n-C18:0), EC 1.3.1.9
   H+ + NADH + trans-octadec-2-enoyl-[acyl-carrier protein] => NAD+ + Octadecanoyl-ACP (n-C18:0ACP)  (cytosol)
   Genes: BD85_RS16720
   MetaNetX MNXR27738

17. 3-oxoacyl-[acyl-carrier-protein] synthase (n-C10:0), EC 2.3.1.41
   H+ + Malonyl-[acyl-carrier protein] + Octanoyl-ACP (n-C8:0ACP) => 3-Oxodecanoyl-[acyl-carrier protein] + acyl carrier protein + CO2  (cytosol)
   Genes: ((BD85_RS19195 or BD85_RS18455) and BD85_RS18475) or BD85_RS10980
   MetaNetX MNXR81380

18. 3-oxoacyl-[acyl-carrier-protein] reductase (n-C10:0), EC 1.1.1.100
   3-Oxodecanoyl-[acyl-carrier protein] + H+ + NADPH <=> (R)-3-Hydroxydecanoyl-[acyl-carrier protein] + NADP+  (cytosol)
   Genes: BD85_RS18465 or BD85_RS19215
   MetaNetX MNXR68183

19. 3-hydroxyacyl-[acyl-carrier-protein] dehydratase (n-C10:0), EC 4.2.1.59
   (R)-3-Hydroxydecanoyl-[acyl-carrier protein] => H2O + trans-Dec-2-enoyl-[acyl-carrier protein]  (cytosol)
   MetaNetX MNXR68167

20. enoyl-[acyl-carrier-protein] reductase (NADH) (n-C10:0), EC 1.3.1.9
   H+ + NADH + trans-Dec-2-enoyl-[acyl-carrier protein] => Decanoyl-ACP (n-C10:0ACP) + NAD+  (cytosol)
   Genes: BD85_RS16720
   MetaNetX MNXR68768

21. 3-oxoacyl-[acyl-carrier-protein] synthase (n-C12:0), EC 2.3.1.41
   Decanoyl-ACP (n-C10:0ACP) + H+ + Malonyl-[acyl-carrier protein] => 3-Oxododecanoyl-[acyl-carrier protein] + acyl carrier protein + CO2  (cytosol)
   Genes: ((BD85_RS18455 or BD85_RS19195) and BD85_RS18475) or BD85_RS10980
   MetaNetX MNXR81381

22. 3-oxoacyl-[acyl-carrier-protein] reductase (n-C12:0), EC 1.1.1.100
   3-Oxododecanoyl-[acyl-carrier protein] + H+ + NADPH <=> (R)-3-Hydroxydodecanoyl-[acyl-carrier protein] + NADP+  (cytosol)
   Genes: BD85_RS18465 or BD85_RS19215
   MetaNetX MNXR68184

23. 3-hydroxyacyl-[acyl-carrier-protein] dehydratase (n-C12:0), EC 4.2.1.59
   (R)-3-Hydroxydodecanoyl-[acyl-carrier protein] => H2O + trans-Dodec-2-enoyl-[acyl-carrier protein]  (cytosol)
   MetaNetX MNXR68168

24. enoyl-[acyl-carrier-protein] reductase (NADH) (n-C12:0), EC 1.3.1.9
   H+ + NADH + trans-Dodec-2-enoyl-[acyl-carrier protein] => Dodecanoyl-ACP (n-C12:0ACP) + NAD+  (cytosol)
   Genes: BD85_RS16720
   MetaNetX MNXR68770

25. 10-methyl-dodecanoyl-ACPmalonyl-[acyl-carrier-protein] C-acyltransferase (decarboxylating), EC 2.3.1.41
   10-methyl-dodecanoyl-ACP + H+ + Malonyl-[acyl-carrier protein] => 12-methyl-3-oxo-tetra-decanoyl-ACP + acyl carrier protein + CO2  (cytosol)
   Genes: BD85_RS18475 and (BD85_RS18455 or BD85_RS19195)
   MetaNetX MNXR47558

26. 12-methyl-3-oxo-tetra-decanoyl-ACPNADP+ oxidoreductase, EC 1.1.1.100
   12-methyl-3-oxo-tetra-decanoyl-ACP + H+ + NADPH <=> 12-methyl-3-hydroxy-tetra-decanoyl-ACP + NADP+  (cytosol)
   Genes: BD85_RS18465 or BD85_RS19215
   MetaNetX MNXR27650

27. 12-methyl-3-hydroxy-tetra-decanoyl-ACP hydro-lyase, EC 4.2.1.59
   12-methyl-3-hydroxy-tetra-decanoyl-ACP => 12-methyl-trans-tetra-dec-2-enoyl-ACP + H2O  (cytosol)
   MetaNetX MNXR27651

28. 12-methyl-trans-tetra-dec-2-enoyl-ACPNAD+ oxidoreductase (A-specific), EC 1.3.1.9
   12-methyl-trans-tetra-dec-2-enoyl-ACP + H+ + NADH => 12-methyl-tetra-decanoyl-ACP + NAD+  (cytosol)
   Genes: BD85_RS16720
   MetaNetX MNXR27711

29. 12-methyl-tetra-decanoyl-ACPmalonyl-[acyl-carrier-protein] C-acyltransferase (decarboxylating), EC 2.3.1.41
   12-methyl-tetra-decanoyl-ACP + H+ + Malonyl-[acyl-carrier protein] => 14-methyl-3-oxo-hexa-decanoyl-ACP + acyl carrier protein + CO2  (cytosol)
   Genes: (BD85_RS19195 or BD85_RS18455) and BD85_RS18475
   MetaNetX MNXR47559

30. 14-methyl-3-oxo-hexa-decanoyl-ACPNADP+ oxidoreductase, EC 1.1.1.100
   14-methyl-3-oxo-hexa-decanoyl-ACP + H+ + NADPH <=> 14-methyl-3-hydroxy-hexa-decanoyl-ACP + NADP+  (cytosol)
   Genes: BD85_RS19215 or BD85_RS18465
   MetaNetX MNXR27654

31. 14-methyl-3-hydroxy-hexa-decanoyl-ACP hydro-lyase, EC 4.2.1.59
   14-methyl-3-hydroxy-hexa-decanoyl-ACP => 14-methyl-trans-hexa-dec-2-enoyl-ACP + H2O  (cytosol)
   MetaNetX MNXR27655

32. 14-methyl-trans-hexa-dec-2-enoyl-ACPNAD+ oxidoreductase (A-specific), EC 1.3.1.9
   14-methyl-trans-hexa-dec-2-enoyl-ACP + H+ + NADH => 14-methyl-hexa-decanoyl-ACP + NAD+  (cytosol)
   Genes: BD85_RS16720
   MetaNetX MNXR27712

33. 11-methyl-dodecanoyl-ACPmalonyl-[acyl-carrier-protein] C-acyltransferase (decarboxylating), EC 2.3.1.41
   11-methyl-dodecanoyl-ACP + H+ + Malonyl-[acyl-carrier protein] => 13-methyl-3-oxo-tetra-decanoyl-ACP + acyl carrier protein + CO2  (cytosol)
   Genes: (BD85_RS18455 or BD85_RS19195) and BD85_RS18475
   MetaNetX MNXR47565

34. 13-methyl-3-oxo-tetra-decanoyl-ACPNADP+ oxidoreductase, EC 1.1.1.100
   13-methyl-3-oxo-tetra-decanoyl-ACP + H+ + NADPH <=> 13-methyl-3-hydroxy-tetra-decanoyl-ACP + NADP+  (cytosol)
   Genes: BD85_RS19215 or BD85_RS18465
   MetaNetX MNXR27675

35. 13-methyl-3-hydroxy-tetra-decanoyl-ACP hydro-lyase, EC 4.2.1.59
   13-methyl-3-hydroxy-tetra-decanoyl-ACP => 13-methyl-trans-tetra-dec-2-enoyl-ACP + H2O  (cytosol)
   MetaNetX MNXR27676

36. 13-methyl-trans-tetra-dec-2-enoyl-ACPNAD+ oxidoreductase (A-specific), EC 1.3.1.9
   13-methyl-trans-tetra-dec-2-enoyl-ACP + H+ + NADH => 13-methyl-tetra-decanoyl-ACP + NAD+  (cytosol)
   Genes: BD85_RS16720
   MetaNetX MNXR27717

37. 13-methyl-tetra-decanoyl-ACPmalonyl-[acyl-carrier-protein] C-acyltransferase (decarboxylating), EC 2.3.1.41
   13-methyl-tetra-decanoyl-ACP + H+ + Malonyl-[acyl-carrier protein] => 15-methyl-3-oxo-hexa-decanoyl-ACP + acyl carrier protein + CO2  (cytosol)
   Genes: BD85_RS18475 and (BD85_RS19195 or BD85_RS18455)
   MetaNetX MNXR47566

38. 15-methyl-3-oxo-hexa-decanoyl-ACPNADP+ oxidoreductase, EC 1.1.1.100
   15-methyl-3-oxo-hexa-decanoyl-ACP + H+ + NADPH <=> 15-methyl-3-hydroxy-hexa-decanoyl-ACP + NADP+  (cytosol)
   Genes: BD85_RS18465 or BD85_RS19215
   MetaNetX MNXR27679

39. 15-methyl-3-hydroxy-hexa-decanoyl-ACP hydro-lyase, EC 4.2.1.59
   15-methyl-3-hydroxy-hexa-decanoyl-ACP => 15-methyl-trans-hexa-dec-2-enoyl-ACP + H2O  (cytosol)
   MetaNetX MNXR27680

40. 15-methyl-trans-hexa-dec-2-enoyl-ACPNAD+ oxidoreductase (A-specific), EC 1.3.1.9
   15-methyl-trans-hexa-dec-2-enoyl-ACP + H+ + NADH => 15-methyl-hexa-decanoyl-ACP + NAD+  (cytosol)
   Genes: BD85_RS16720
   MetaNetX MNXR27718

41. 12-methyl-tridecanoyl-ACPmalonyl-[acyl-carrier-protein] C-acyltransferase (decarboxylating), EC 2.3.1.41
   12-methyl-tridecanoyl-ACP + H+ + Malonyl-[acyl-carrier protein] => 14-methyl-3-oxo-pentadecanoyl-ACP + acyl carrier protein + CO2  (cytosol)
   Genes: (BD85_RS19195 or BD85_RS18455) and BD85_RS18475
   MetaNetX MNXR47573

42. 14-methyl-3-oxo-pentadecanoyl-ACPNADP+ oxidoreductase, EC 1.1.1.100
   14-methyl-3-oxo-pentadecanoyl-ACP + H+ + NADPH <=> 14-methyl-3-hydroxy-pentadecanoyl-ACP + NADP+  (cytosol)
   Genes: BD85_RS19215 or BD85_RS18465
   MetaNetX MNXR27704

43. 2-methylpropionyl-ACPmalonyl-[acyl-carrier-protein] C-acyltransferase (decarboxylating), EC 2.3.1.41
   2-methylpropionyl-ACP,isobutyryl-ACP + H+ + Malonyl-[acyl-carrier protein] => 4-methyl-3-oxo-pentanoyl-ACP + acyl carrier protein + CO2  (cytosol)
   Genes: (BD85_RS19195 or BD85_RS18455) and BD85_RS18475
   MetaNetX MNXR47568

44. 4-methyl-3-oxo-pentanoyl-ACPNADP+ oxidoreductase, EC 1.1.1.100
   4-methyl-3-oxo-pentanoyl-ACP + H+ + NADPH <=> 4-methyl-3-hydroxy-pentanoyl-ACP + NADP+  (cytosol)
   Genes: BD85_RS18465 or BD85_RS19215
   MetaNetX MNXR27684

45. 3-methylbutanoyl-ACPmalonyl-[acyl-carrier-protein] C-acyltransferase (decarboxylating), EC 2.3.1.41
   3-methylbutanoyl-ACP,isovaleryl-ACP + H+ + Malonyl-[acyl-carrier protein] => 5-methyl-3-oxo-hexanoyl-ACP + acyl carrier protein + CO2  (cytosol)
   Genes: BD85_RS18475 and (BD85_RS19195 or BD85_RS18455)
   MetaNetX MNXR47561

46. 5-methyl-3-oxo-hexanoyl-ACPNADP+ oxidoreductase, EC 1.1.1.100
   5-methyl-3-oxo-hexanoyl-ACP + H+ + NADPH <=> 5-methyl-3-hydroxy-hexanoyl-ACP + NADP+  (cytosol)
   Genes: BD85_RS18465 or BD85_RS19215
   MetaNetX MNXR27659

47. 5-methyl-3-hydroxy-hexanoyl-ACP hydro-lyase, EC 4.2.1.59
   5-methyl-3-hydroxy-hexanoyl-ACP => 5-methyl-trans-hex-2-enoyl-ACP + H2O  (cytosol)
   MetaNetX MNXR27660

48. 5-methyl-trans-hex-2-enoyl-ACPNAD+ oxidoreductase (A-specific), EC 1.3.1.9
   5-methyl-trans-hex-2-enoyl-ACP + H+ + NADH => 5-methyl-hexanoyl-ACP + NAD+  (cytosol)
   Genes: BD85_RS16720
   MetaNetX MNXR27713

49. 5-methyl-hexanoyl-ACPmalonyl-[acyl-carrier-protein] C-acyltransferase (decarboxylating), EC 2.3.1.41
   5-methyl-hexanoyl-ACP + H+ + Malonyl-[acyl-carrier protein] => 7-methyl-3-oxo-octanoyl-ACP + acyl carrier protein + CO2  (cytosol)
   Genes: (BD85_RS19195 or BD85_RS18455) and BD85_RS18475
   MetaNetX MNXR47562

50. 7-methyl-3-oxo-octanoyl-ACPNADP+ oxidoreductase, EC 1.1.1.100
   7-methyl-3-oxo-octanoyl-ACP + H+ + NADPH <=> 7-methyl-3-hydroxy-octanoyl-ACP + NADP+  (cytosol)
   Genes: BD85_RS19215 or BD85_RS18465
   MetaNetX MNXR27663

51. 7-methyl-3-hydroxy-octanoyl-ACP hydro-lyase, EC 4.2.1.59
   7-methyl-3-hydroxy-octanoyl-ACP => 7-methyl-trans-oct-2-enoyl-ACP + H2O  (cytosol)
   MetaNetX MNXR27664

52. 7-methyl-trans-oct-2-enoyl-ACPNAD+ oxidoreductase (A-specific), EC 1.3.1.9
   7-methyl-trans-oct-2-enoyl-ACP + H+ + NADH => 7-methyl-octanoyl-ACP + NAD+  (cytosol)
   Genes: BD85_RS16720
   MetaNetX MNXR27714

53. 7-methyl-octanoyl-ACPmalonyl-[acyl-carrier-protein] C-acyltransferase (decarboxylating), EC 2.3.1.41
   7-methyl-octanoyl-ACP + H+ + Malonyl-[acyl-carrier protein] => 9-methyl-3-oxo-decanoyl-ACP + acyl carrier protein + CO2  (cytosol)
   Genes: (BD85_RS19195 or BD85_RS18455) and BD85_RS18475
   MetaNetX MNXR47563

54. 9-methyl-3-oxo-decanoyl-ACPNADP+ oxidoreductase, EC 1.1.1.100
   9-methyl-3-oxo-decanoyl-ACP + H+ + NADPH <=> 9-methyl-3-hydroxy-decanoyl-ACP + NADP+  (cytosol)
   Genes: BD85_RS18465 or BD85_RS19215
   MetaNetX MNXR27667

55. 9-methyl-3-hydroxy-decanoyl-ACP hydro-lyase, EC 4.2.1.59
   9-methyl-3-hydroxy-decanoyl-ACP => 9-methyl-trans-dec-2-enoyl-ACP + H2O  (cytosol)
   MetaNetX MNXR27668

56. 9-methyl-trans-dec-2-enoyl-ACPNAD+ oxidoreductase (A-specific), EC 1.3.1.9
   9-methyl-trans-dec-2-enoyl-ACP + H+ + NADH => 9-methyl-decanoyl-ACP + NAD+  (cytosol)
   Genes: BD85_RS16720
   MetaNetX MNXR27715

57. 9-methyl-decanoyl-ACPmalonyl-[acyl-carrier-protein] C-acyltransferase (decarboxylating), EC 2.3.1.41
   9-methyl-decanoyl-ACP + H+ + Malonyl-[acyl-carrier protein] => 11-methyl-3-oxo-dodecanoyl-ACP + acyl carrier protein + CO2  (cytosol)
   Genes: (BD85_RS19195 or BD85_RS18455) and BD85_RS18475
   MetaNetX MNXR47564

58. 11-methyl-3-oxo-dodecanoyl-ACPNADP+ oxidoreductase, EC 1.1.1.100
   11-methyl-3-oxo-dodecanoyl-ACP + H+ + NADPH <=> 11-methyl-3-hydroxy-dodecanoyl-ACP + NADP+  (cytosol)
   Genes: BD85_RS18465 or BD85_RS19215
   MetaNetX MNXR27671

59. 11-methyl-3-hydroxy-dodecanoyl-ACP hydro-lyase, EC 4.2.1.59
   11-methyl-3-hydroxy-dodecanoyl-ACP => 11-methyl-trans-dodec-2-enoyl-ACP + H2O  (cytosol)
   MetaNetX MNXR27672

60. 11-methyl-trans-dodec-2-enoyl-ACPNAD+ oxidoreductase (A-specific), EC 1.3.1.9
   11-methyl-trans-dodec-2-enoyl-ACP + H+ + NADH => 11-methyl-dodecanoyl-ACP + NAD+  (cytosol)
   Genes: BD85_RS16720
   MetaNetX MNXR27716

61. 4-methyl-3-oxo-hexanoyl-ACPmalonyl-[acyl-carrier-protein] C-acyltransferase (decarboxylating), EC 2.3.1.41
   2-methylbutanoyl-ACP,2-methylbutyryl-ACP + H+ + Malonyl-[acyl-carrier protein] => 4-methyl-3-oxo-hexanoyl-ACP + acyl carrier protein + CO2  (cytosol)
   Genes: BD85_RS18475 and (BD85_RS18455 or BD85_RS19195)
   MetaNetX MNXR47554

62. 4-methyl-3-oxo-hexanoyl-ACPNADP+ oxidoreductase, EC 1.1.1.100
   4-methyl-3-oxo-hexanoyl-ACP + H+ + NADPH <=> 4-methyl-3-hydroxy-hexanoyl-ACP + NADP+  (cytosol)
   Genes: BD85_RS18465 or BD85_RS19215
   MetaNetX MNXR27634

63. 4-methyl-3-hydroxy-hexanoyl-ACP hydro-lyase, EC 4.2.1.59
   4-methyl-3-hydroxy-hexanoyl-ACP => 4-methyl-trans-hex-2-enoyl-ACP + H2O  (cytosol)
   MetaNetX MNXR27635

64. 4-methyl-trans-hex-2-enoyl-ACPNAD+ oxidoreductase (A-specific), EC 1.3.1.9
   4-methyl-trans-hex-2-enoyl-ACP + H+ + NADH => 4-methyl-hexanoyl-ACP + NAD+  (cytosol)
   Genes: BD85_RS16720
   MetaNetX MNXR27707

65. 4-methyl-hexanoyl-ACPmalonyl-[acyl-carrier-protein] C-acyltransferase (decarboxylating), EC 2.3.1.41
   4-methyl-hexanoyl-ACP + H+ + Malonyl-[acyl-carrier protein] => 6-methyl-3-oxo-octanoyl-ACP + acyl carrier protein + CO2  (cytosol)
   Genes: (BD85_RS19195 or BD85_RS18455) and BD85_RS18475
   MetaNetX MNXR47555

66. 6-methyl-3-oxo-octanoyl-ACPNADP+ oxidoreductase, EC 1.1.1.100
   6-methyl-3-oxo-octanoyl-ACP + H+ + NADPH <=> 6-methyl-3-hydroxy-octanoyl-ACP + NADP+  (cytosol)
   Genes: BD85_RS19215 or BD85_RS18465
   MetaNetX MNXR27638

67. 6-methyl-3-hydroxy-octanoyl-ACP hydro-lyase, EC 4.2.1.59
   6-methyl-3-hydroxy-octanoyl-ACP => 6-methyl-trans-oct-2-enoyl-ACP + H2O  (cytosol)
   MetaNetX MNXR27639

68. 6-methyl-trans-oct-2-enoyl-ACPNAD+ oxidoreductase (A-specific), EC 1.3.1.9
   6-methyl-trans-oct-2-enoyl-ACP + H+ + NADH => 6-methyl-octanoyl-ACP + NAD+  (cytosol)
   Genes: BD85_RS16720
   MetaNetX MNXR27708

69. 6-methyl-octanoyl-ACPmalonyl-[acyl-carrier-protein] C-acyltransferase (decarboxylating), EC 2.3.1.41
   6-methyl-octanoyl-ACP + H+ + Malonyl-[acyl-carrier protein] => 8-methyl-3-oxo-decanoyl-ACP + acyl carrier protein + CO2  (cytosol)
   Genes: BD85_RS18475 and (BD85_RS19195 or BD85_RS18455)
   MetaNetX MNXR47556

70. 8-methyl-3-oxo-decanoyl-ACPNADP+ oxidoreductase, EC 1.1.1.100
   8-methyl-3-oxo-decanoyl-ACP + H+ + NADPH <=> 8-methyl-3-hydroxy-decanoyl-ACP + NADP+  (cytosol)
   Genes: BD85_RS19215 or BD85_RS18465
   MetaNetX MNXR27642

71. 8-methyl-3-hydroxy-decanoyl-ACP hydro-lyase, EC 4.2.1.59
   8-methyl-3-hydroxy-decanoyl-ACP => 8-methyl-trans-dec-2-enoyl-ACP + H2O  (cytosol)
   MetaNetX MNXR27643

72. 8-methyl-trans-dec-2-enoyl-ACPNAD+ oxidoreductase (A-specific), EC 1.3.1.9
   8-methyl-trans-dec-2-enoyl-ACP + H+ + NADH => 8-methyl-decanoyl-ACP + NAD+  (cytosol)
   Genes: BD85_RS16720
   MetaNetX MNXR27709

73. 8-methyl-decanoyl-ACPmalonyl-[acyl-carrier-protein] C-acyltransferase (decarboxylating), EC 2.3.1.41
   8-methyl-decanoyl-ACP + H+ + Malonyl-[acyl-carrier protein] => 10-methyl-3-oxo-dodecanoyl-ACP + acyl carrier protein + CO2  (cytosol)
   Genes: (BD85_RS19195 or BD85_RS18455) and BD85_RS18475
   MetaNetX MNXR47557

74. 10-methyl-3-oxo-dodecanoyl-ACPNADP+ oxidoreductase, EC 1.1.1.100
   10-methyl-3-oxo-dodecanoyl-ACP + H+ + NADPH <=> 10-methyl-3-hydroxy-dodecanoyl-ACP + NADP+  (cytosol)
   Genes: BD85_RS18465 or BD85_RS19215
   MetaNetX MNXR27646

75. 10-methyl-3-hydroxy-dodecanoyl-ACP hydro-lyase, EC 4.2.1.59
   10-methyl-3-hydroxy-dodecanoyl-ACP => 10-methyl-trans-dodec-2-enoyl-ACP + H2O  (cytosol)
   MetaNetX MNXR27647

76. 10-methyl-trans-dodec-2-enoyl-ACPNAD+ oxidoreductase (A-specific), EC 1.3.1.9
   10-methyl-trans-dodec-2-enoyl-ACP + H+ + NADH => 10-methyl-dodecanoyl-ACP + NAD+  (cytosol)
   Genes: BD85_RS16720
   MetaNetX MNXR27710

77. 4-methyl-pentanoyl-ACPmalonyl-[acyl-carrier-protein] C-acyltransferase (decarboxylating), EC 2.3.1.41
   4-methyl-pentanoyl-ACP + H+ + Malonyl-[acyl-carrier protein] => 6-methyl-3-oxo-heptanoyl-ACP + acyl carrier protein + CO2  (cytosol)
   Genes: BD85_RS18475 and (BD85_RS18455 or BD85_RS19195)
   MetaNetX MNXR47569

78. 6-methyl-3-oxo-heptanoyl-ACPNADP+ oxidoreductase, EC 1.1.1.100
   6-methyl-3-oxo-heptanoyl-ACP + H+ + NADPH <=> 6-methyl-3-hydroxy-heptanoyl-ACP + NADP+  (cytosol)
   Genes: BD85_RS18465 or BD85_RS19215
   MetaNetX MNXR27688

79. 3-oxoacyl-[acyl-carrier-protein] synthase (n-C6:0), EC 2.3.1.41
   Butyryl-ACP (n-C4:0ACP) + H+ + Malonyl-[acyl-carrier protein] => 3-Oxohexanoyl-[acyl-carrier protein] + acyl carrier protein + CO2  (cytosol)
   Genes: ((BD85_RS19195 or BD85_RS18455) and BD85_RS18475) or BD85_RS10980
   MetaNetX MNXR81385

80. 3-oxoacyl-[acyl-carrier-protein] reductase (n-C6:0), EC 1.1.1.100
   3-Oxohexanoyl-[acyl-carrier protein] + H+ + NADPH <=> (R)-3-Hydroxyhexanoyl-[acyl-carrier protein] + NADP+  (cytosol)
   Genes: BD85_RS19215 or BD85_RS18465
   MetaNetX MNXR68190

81. 3-hydroxyacyl-[acyl-carrier-protein] dehydratase (n-C6:0), EC 4.2.1.59
   (R)-3-Hydroxyhexanoyl-[acyl-carrier protein] => H2O + trans-Hex-2-enoyl-[acyl-carrier protein]  (cytosol)
   MetaNetX MNXR68177

82. enoyl-[acyl-carrier-protein] reductase (NADH) (n-C6:0), EC 1.3.1.9
   H+ + NADH + trans-Hex-2-enoyl-[acyl-carrier protein] => Hexanoyl-ACP (n-C6:0ACP) + NAD+  (cytosol)
   Genes: BD85_RS16720
   MetaNetX MNXR68780

83. 3-oxoacyl-[acyl-carrier-protein] synthase (n-C8:0), EC 2.3.1.41
   H+ + Hexanoyl-ACP (n-C6:0ACP) + Malonyl-[acyl-carrier protein] => 3-Oxooctanoyl-[acyl-carrier protein] + acyl carrier protein + CO2  (cytosol)
   Genes: ((BD85_RS18455 or BD85_RS19195) and BD85_RS18475) or BD85_RS10980
   MetaNetX MNXR81386

84. 3-oxoacyl-[acyl-carrier-protein] reductase (n-C8:0), EC 1.1.1.100
   3-Oxooctanoyl-[acyl-carrier protein] + H+ + NADPH <=> (R)-3-Hydroxyoctanoyl-[acyl-carrier protein] + NADP+  (cytosol)
   Genes: BD85_RS18465 or BD85_RS19215
   MetaNetX MNXR68191

85. 3-hydroxyacyl-[acyl-carrier-protein] dehydratase (n-C8:0), EC 4.2.1.59
   (R)-3-Hydroxyoctanoyl-[acyl-carrier protein] => H2O + trans-Oct-2-enoyl-[acyl-carrier protein]  (cytosol)
   MetaNetX MNXR68178

86. enoyl-[acyl-carrier-protein] reductase (NADH) (n-C8:0), EC 1.3.1.9
   H+ + NADH + trans-Oct-2-enoyl-[acyl-carrier protein] => NAD+ + Octanoyl-ACP (n-C8:0ACP)  (cytosol)
   Genes: BD85_RS16720
   MetaNetX MNXR68782

87. 6-methyl-heptanoyl-ACPmalonyl-[acyl-carrier-protein] C-acyltransferase (decarboxylating), EC 2.3.1.41
   6-methyl-heptanoyl-ACP + H+ + Malonyl-[acyl-carrier protein] => 8-methyl-3-oxo-nonanoyl-ACP + acyl carrier protein + CO2  (cytosol)
   Genes: (BD85_RS19195 or BD85_RS18455) and BD85_RS18475
   MetaNetX MNXR47570

88. 8-methyl-3-oxo-nonanoyl-ACPNADP+ oxidoreductase, EC 1.1.1.100
   8-methyl-3-oxo-nonanoyl-ACP + H+ + NADPH <=> 8-methyl-3-hydroxy-nonanoyl-ACP + NADP+  (cytosol)
   Genes: BD85_RS18465 or BD85_RS19215
   MetaNetX MNXR27692

89. 8-methyl-nonanoyl-ACPmalonyl-[acyl-carrier-protein] C-acyltransferase (decarboxylating), EC 2.3.1.41
   8-methyl-nonanoyl-ACP + H+ + Malonyl-[acyl-carrier protein] => 10-methyl-3-oxo-undecanoyl-ACP + acyl carrier protein + CO2  (cytosol)
   Genes: BD85_RS18475 and (BD85_RS19195 or BD85_RS18455)
   MetaNetX MNXR47571

90. 10-methyl-3-oxo-undecanoyl-ACPNADP+ oxidoreductase, EC 1.1.1.100
   10-methyl-3-oxo-undecanoyl-ACP + H+ + NADPH <=> 10-methyl-3-hydroxy-undecanoyl-ACP + NADP+  (cytosol)
   Genes: BD85_RS19215 or BD85_RS18465
   MetaNetX MNXR27696

91. beta-ketoacyl-ACP synthase, EC 2.3.1.41
   Acetyl-ACP + H+ + Malonyl-[acyl-carrier protein] => acyl carrier protein + Acetoacetyl-ACP + CO2  (cytosol)
   Genes: (BD85_RS18475 and (BD85_RS19195 or BD85_RS18455)) or BD85_RS10980
   MetaNetX MNXR83172

92. 3-oxoacyl-[acyl-carrier-protein] reductase (n-C4:0), EC 1.1.1.100
   Acetoacetyl-ACP + H+ + NADPH <=> (3R)-3-Hydroxyacyl-[acyl-carrier protein] + NADP+  (cytosol)
   Genes: BD85_RS19215 or BD85_RS18465
   MetaNetX MNXR74285

93. 3-hydroxyacyl-[acyl-carrier-protein] dehydratase (n-C4:0), EC 4.2.1.59
   (3R)-3-Hydroxyacyl-[acyl-carrier protein] => But-2-enoyl-[acyl-carrier protein] + H2O  (cytosol)
   MetaNetX MNXR71008

94. enoyl-[acyl-carrier-protein] reductase (NADH) (n-C4:0), EC 1.3.1.9
   But-2-enoyl-[acyl-carrier protein] + H+ + NADH => Butyryl-ACP (n-C4:0ACP) + NAD+  (cytosol)
   Genes: BD85_RS16720

95. 12-methyl-trans-tridec-2-enoyl-ACPNAD+ oxidoreductase (A-specific), EC 1.3.1.9
   12-methyl-trans-tridec-2-enoyl-ACP + H+ + NADH => 12-methyl-tridecanoyl-ACP + NAD+  (cytosol)
   Genes: BD85_RS16720
   MetaNetX MNXR27723

96. 14-methyl-trans-pentadec-2-enoyl-ACPNAD+ oxidoreductase (A-specific), EC 1.3.1.9
   14-methyl-trans-pentadec-2-enoyl-ACP + H+ + NADH => 14-methyl-pentadecanoyl-ACP + NAD+  (cytosol)
   Genes: BD85_RS16720
   MetaNetX MNXR27724

97. 4-methyl-trans-pent-2-enoyl-ACPNAD+ oxidoreductase (A-specific), EC 1.3.1.9
   4-methyl-trans-pent-2-enoyl-ACP + H+ + NADH => 4-methyl-pentanoyl-ACP + NAD+  (cytosol)
   Genes: BD85_RS16720
   MetaNetX MNXR27719

98. 6-methyl-trans-hept-2-enoyl-ACPNAD+ oxidoreductase (A-specific), EC 1.3.1.9
   6-methyl-trans-hept-2-enoyl-ACP + H+ + NADH => 6-methyl-heptanoyl-ACP + NAD+  (cytosol)
   Genes: BD85_RS16720
   MetaNetX MNXR27720

99. 8-methyl-trans-non-2-enoyl-ACPNAD+ oxidoreductase (A-specific), EC 1.3.1.9
   8-methyl-trans-non-2-enoyl-ACP + H+ + NADH => 8-methyl-nonanoyl-ACP + NAD+  (cytosol)
   Genes: BD85_RS16720
   MetaNetX MNXR27721

100. 3-hydroxyacyl-CoA dehydratase (3-hydroxyisobutyryl-CoA), EC 4.2.1.17
   2-Methylprop-2-enoyl-CoA + H2O => (S)-3-Hydroxyisobutyryl-CoA  (cytosol)
   Genes: BD85_RS10900 or BD85_RS03105
   MetaNetX MNXR32870

101. 2-Methylprop-2-enoyl-CoA (2-Methylbut-2-enoyl-CoA), EC 4.2.1.17
   2-methylcrotonoyl-CoA(4-) + H2O <=> (2S,3S)-3-hydroxy-2-methylbutanoyl-CoA(4-)  (cytosol)
   Genes: BD85_RS10900 or BD85_RS03105
   MetaNetX MNXR1873

102. 3-hydroxyacyl-CoA dehydrogenase (2-Methylacetoacetyl-CoA), EC 1.1.1.35
   (2S,3S)-3-hydroxy-2-methylbutanoyl-CoA(4-) + NAD+ <=> 2-methylacetoacetyl-CoA(4-) + H+ + NADH  (cytosol)
   Genes: ((BD85_RS03105 or BD85_RS10900) and unknown gene) or (BD85_RS10900 or BD85_RS03105)
   MetaNetX MNXR2909

103. Fatty-Acid- Coenzyme A Ligase (Tetradecanoate), EC 6.2.1.3
   ATP + CoA + tetradecanoate (n-C14:0) => AMP + Diphosphate + Tetradecanoyl-CoA (n-C14:0CoA)  (cytosol)
   Genes: BD85_RS14360 or WP_000954308.1

104. C160 Fatty Acid Activation, EC 6.2.1.3
   ATP + CoA + Hexadecanoate (n-C16:0) => AMP + Palmitoyl-CoA (n-C16:0CoA) + Diphosphate  (cytosol)
   Genes: WP_000954308.1 or BD85_RS14360

105. Fatty-Acid- Coenzyme A Ligase (Hexadecenoate)
   ATP + CoA + Hexadecenoate (n-C16:1) <=> AMP + Hexadecenoyl-CoA (n-C16:1CoA) + Diphosphate  (cytosol)
   Genes: BD85_RS14360 or WP_000954308.1
   MetaNetX MNXR99156

106. C180 Fatty Acid Activation, EC 6.2.1.3
   ATP + CoA + octadecanoate (n-C18:0) => AMP + Diphosphate + Stearoyl-CoA (n-C18:0CoA)  (cytosol)
   Genes: BD85_RS14360 or WP_000954308.1

107. C181 Fatty Acid Activation, EC 6.2.1.3
   ATP + CoA + octadecenoate (n-C18:1) => AMP + Octadecenoyl-CoA (n-C18:1CoA) + Diphosphate  (cytosol)
   Genes: BD85_RS14360 or WP_000954308.1

108. fatty-acid--CoA ligase (ANTEISO15), EC 6.2.1.3
   ATP + CoA + Fatty acid (Anteiso-C15:0) <=> fa4coa,Anteiso-C15:0 CoA Anteisopentadecanoyl-CoA + AMP + Diphosphate  (cytosol)
   Genes: WP_000954308.1 or BD85_RS14360
   MetaNetX MNXR27602

109. fatty-acid--CoA ligase (ANTEISO17), EC 6.2.1.3
   ATP + CoA + Fatty acid (Anteiso-C17:0) <=> fa12coa,Anteiso-C17:0 CoA Anteisoheptadecanoyl-CoA + AMP + Diphosphate  (cytosol)
   Genes: WP_000954308.1 or BD85_RS14360
   MetaNetX MNXR27605

110. fatty-acid--CoA ligase (ISO14), EC 6.2.1.3
   ATP + CoA + Fatty acid (Iso-C14:0) <=> AMP + fa1coa,Iso-C14:0 CoA Isotetradecanoyl-CoA + Diphosphate  (cytosol)
   Genes: BD85_RS14360 or WP_000954308.1
   MetaNetX MNXR27601

111. fatty-acid--CoA ligase (ISO15), EC 6.2.1.3
   ATP + CoA + Fatty acid (Iso-C15:0) <=> AMP + fa3coa,Iso-C15:0 CoA Isopentadecanoyl-CoA + Diphosphate  (cytosol)
   Genes: BD85_RS14360 or WP_000954308.1
   MetaNetX MNXR27603

112. fatty-acid--CoA ligase (ISO16), EC 6.2.1.3
   ATP + CoA + Fatty acid (iso-C16:0) <=> AMP + fa6coa,Iso-C16:0 CoA Isohexadecanoyl-CoA + Diphosphate  (cytosol)
   Genes: WP_000954308.1 or BD85_RS14360
   MetaNetX MNXR27604

113. fatty-acid--CoA ligase (ISO17), EC 6.2.1.3
   ATP + CoA + Fatty acid (Iso-C17:0) <=> AMP + fa11coa, Iso-C17:0 CoA Isoheptadecanoyl-CoA + Diphosphate  (cytosol)
   Genes: WP_000954308.1 or BD85_RS14360
   MetaNetX MNXR27606

114. 3-hydroxyacyl-CoA dehydrogenase (acetoacetyl-CoA), EC 1.1.1.35
   Acetoacetyl-CoA + H+ + NADH <=> (S)-3-hydroxybutanoyl-CoA(4-) + NAD+  (cytosol)
   Genes: ((BD85_RS03105 or BD85_RS10900) and unknown gene) or (BD85_RS03105 or BD85_RS10900)
   MetaNetX MNXR2899

115. 3-hydroxyacyl-CoA dehydratase (3-hydroxybutanoyl-CoA), EC 4.2.1.17
   (S)-3-hydroxybutanoyl-CoA(4-) <=> crotonoyl-CoA(4-) + H2O  (cytosol)
   Genes: BD85_RS10900 or BD85_RS03105
   MetaNetX MNXR1863

116. 3-hydroxyacyl-CoA dehydrogenase (3-oxohexanoyl-CoA), EC 1.1.1.35
   3-Oxohexanoyl-CoA + H+ + NADH <=> (S)-3-Hydroxyhexanoyl-CoA + NAD+  (cytosol)
   Genes: (unknown gene and (BD85_RS10900 or BD85_RS03105)) or (BD85_RS10900 or BD85_RS03105)
   MetaNetX MNXR2901

117. 3-hydroxyacyl-CoA dehydrogenase (3-oxooctanoyl-CoA), EC 1.1.1.35
   3-Oxooctanoyl-CoA + H+ + NADH <=> (S)-3-Hydroxyoctanoyl-CoA + NAD+  (cytosol)
   Genes: (unknown gene and (BD85_RS03105 or BD85_RS10900)) or (BD85_RS10900 or BD85_RS03105)
   MetaNetX MNXR2902

118. 3-hydroxyacyl-CoA dehydratase (3-hydroxyoctanoyl-CoA), EC 4.2.1.17
   (S)-3-Hydroxyoctanoyl-CoA <=> H2O + trans-Oct-2-enoyl-CoA  (cytosol)
   Genes: BD85_RS03105 or BD85_RS10900
   MetaNetX MNXR1867

119. 3-hydroxyacyl-CoA dehydrogenase (3-oxodecanoyl-CoA), EC 1.1.1.35
   3-Oxodecanoyl-CoA + H+ + NADH <=> (S)-3-Hydroxydecanoyl-CoA + NAD+  (cytosol)
   Genes: (unknown gene and (BD85_RS03105 or BD85_RS10900)) or (BD85_RS03105 or BD85_RS10900)
   MetaNetX MNXR2903

120. 3-hydroxyacyl-CoA dehydratase (3-hydroxydecanoyl-CoA), EC 4.2.1.17
   (S)-3-Hydroxydecanoyl-CoA <=> trans-Dec-2-enoyl-CoA + H2O  (cytosol)
   Genes: BD85_RS03105 or BD85_RS10900
   MetaNetX MNXR1868

121. 3-hydroxyacyl-CoA dehydrogenase (3-oxododecanoyl-CoA), EC 1.1.1.35
   3-Oxododecanoyl-CoA + H+ + NADH <=> (S)-3-Hydroxydodecanoyl-CoA + NAD+  (cytosol)
   Genes: (unknown gene and (BD85_RS03105 or BD85_RS10900)) or (BD85_RS10900 or BD85_RS03105)
   MetaNetX MNXR2904

122. 3-hydroxyacyl-CoA dehydratase (3-hydroxydodecanoyl-CoA), EC 4.2.1.17
   (S)-3-Hydroxydodecanoyl-CoA <=> trans-Dodec-2-enoyl-CoA + H2O  (cytosol)
   Genes: BD85_RS10900 or BD85_RS03105
   MetaNetX MNXR1869

123. 3-hydroxyacyl-CoA dehydrogenase (3-oxotetradecanoyl-CoA), EC 1.1.1.35
   3-Oxotetradecanoyl-CoA + H+ + NADH <=> (S)-3-Hydroxytetradecanoyl-CoA + NAD+  (cytosol)
   Genes: ((BD85_RS03105 or BD85_RS10900) and unknown gene) or (BD85_RS03105 or BD85_RS10900)
   MetaNetX MNXR2905

124. 3-hydroxyacyl-CoA dehydratase (3-hydroxytetradecanoyl-CoA), EC 4.2.1.17
   (S)-3-Hydroxytetradecanoyl-CoA <=> H2O + trans-Tetradec-2-enoyl-CoA  (cytosol)
   Genes: BD85_RS10900 or BD85_RS03105
   MetaNetX MNXR1870

125. 3-hydroxyacyl-CoA dehydrogenase (3-oxohexadecanoyl-CoA), EC 1.1.1.35
   3-oxopalmitoyl-CoA(4-) + H+ + NADH <=> (S)-3-Hydroxyhexadecanoyl-CoA + NAD+  (cytosol)
   Genes: (unknown gene and (BD85_RS03105 or BD85_RS10900)) or (BD85_RS03105 or BD85_RS10900)
   MetaNetX MNXR2906

126. 3-hydroxyacyl-CoA dehydratase (3-hydroxyhexadecanoyl-CoA), EC 4.2.1.17
   (S)-3-Hydroxyhexadecanoyl-CoA <=> H2O + trans-Hexadec-2-enoyl-CoA  (cytosol)
   Genes: BD85_RS03105 or BD85_RS10900
   MetaNetX MNXR1871

127. 3-hydroxyadipyl-CoA dehydrogenase (NADH), EC 1.1.1.35
   (3S)-3-Hydroxyadipyl-CoA + NAD+ => H+ + NADH + 3-Oxoadipyl-CoA  (cytosol)
   Genes: ((BD85_RS10900 or BD85_RS03105) and unknown gene) or (BD85_RS03105 or BD85_RS10900)
   MetaNetX MNXR60328

128. Palmitoyl Coenzyme A Hydrolase
   docosanoylcoa + H2O <=> CoA + Behenic acid + H+  (cytosol)
   Genes: BD85_RS11775 or BD85_RS23025
   MetaNetX MNXR103463

129. Palmitoyl Coenzyme A Hydrolase, EC 3.1.2.2
   H2O + tetracosanoyl-CoA (n-C24:0CoA) <=> CoA + H+ + lignocerate  (cytosol)
   Genes: BD85_RS11775 or BD85_RS23025

130. RE3237
   H2O + nervonyl coenzyme A <=> CoA + H+ + nervonate  (cytosol)
   Genes: BD85_RS11775 or BD85_RS23025
   MetaNetX MNXR103843

131. RE3238
   11-cis-eicosenoyl-CoA + H2O <=> Eicosenoic acid + CoA + H+  (cytosol)
   Genes: BD85_RS23025 or BD85_RS11775
   MetaNetX MNXR103844

132. RE3239
   cis-13-docosenoyl-CoA + H2O <=> CoA + docosenoic acid (C22:1) + H+  (cytosol)
   Genes: BD85_RS23025 or BD85_RS11775
   MetaNetX MNXR103845

Subsystem: Fatty acid synthesis